# Cardiolipin Biosynthesis CL(8:0/15:0/a-15:0/i-15:0) (SMP0231814)

Organism: Homo sapiens
Category: Metabolite Pathway / Metabolic

## Summary
Cardiolipin (CL) is an important component of the inner mitochondrial membrane where it constitutes about 20% of the total lipid composition. It is essential for the optimal function of numerous enzymes that are involved in mitochondrial energy metabolism (Wikipedia). Cardiolipin biosynthesis occurs mainly in the mitochondria, but there also exists an alternative synthesis route for CDP-diacylglycerol that takes place in the endoplasmic reticulum. This second route may supplement this pathway. All membrane-localized enzymes are coloured dark green in the image. First, dihydroxyacetone phosphate (or glycerone phosphate) from glycolysis is used by the cytosolic enzyme glycerol-3-phosphate dehydrogenase [NAD(+)] to synthesize sn-glycerol 3-phosphate. Second, the mitochondrial outer membrane enzyme glycerol-3-phosphate acyltransferase esterifies an acyl-group to the sn-1 position of sn-glycerol 3-phosphate to form 1-acyl-sn-glycerol 3-phosphate (lysophosphatidic acid or LPA). Third, the enzyme 1-acyl-sn-glycerol-3-phosphate acyltransferase converts LPA into phosphatidic acid (PA or 1,2-diacyl-sn-glycerol 3-phosphate) by esterifying an acyl-group to the sn-2 position of the glycerol backbone. PA is then transferred to the inner mitochondrial membrane to continue cardiolipin synthesis. Fourth, magnesium-dependent phosphatidate cytidylyltransferase catalyzes the conversion of PA into CDP-diacylglycerol. Fifth, CDP-diacylglycerol--glycerol-3-phosphate 3-phosphatidyltransferase synthesizes phosphatidylglycerophosphate (PGP). Sixth, phosphatidylglycerophosphatase and protein-tyrosine phosphatase dephosphorylates PGP to form phosphatidylglycerol (PG). Last, cardiolipin synthase catalyzes the synthesis of cardiolipin by transferring a phosphatidyl group from a second CDP-diacylglycerol to PG. It requires a divalent metal cation cofactor.

## Reactions among these elements
1. Dihydroxyacetone phosphate + NADH => Glycerol 3-phosphate + NAD; catalyst: Glycerol-3-phosphate dehydrogenase [NAD(+)], cytoplasmic (GPD1)
2. Octanoyl-CoA + Glycerol 3-phosphate => Coenzyme A + LysoPA(8:0/0:0); catalyst: Glycerol-3-phosphate acyltransferase (GPAM)
3. LysoPA(8:0/0:0) + Pentadecanoyl-CoA => Coenzyme A + PA(8:0/15:0); catalyst: 1-Acyl-sn-glycerol-3-phosphate acyltransferase epsilon

## Proteins
Glycerol-3-phosphate dehydrogenase [NAD(+)], cytoplasmic (GPD1, P21695); 1-Acyl-sn-glycerol-3-phosphate acyltransferase epsilon (AGPAT5, Q9NUQ2); Phosphatidate cytidylyltransferase 2 (CDS2, O95674); CDP-diacylglycerol--glycerol-3-phosphate 3-phosphatidyltransferase, mitochondrial (PGS1, Q32NB8); Phosphatidylglycerophosphatase and protein-tyrosine phosphatase 1 (PTPMT1, Q8WUK0); Cardiolipin synthase (CRLS1, Q9UJA2); Glycerol-3-phosphate acyltransferase

## Genes in the diagram
GPAM

## Metabolites
CDP-DG(a-15:0/i-15:0); Coenzyme A; Cytidine monophosphate; Cytidine triphosphate; Dihydroxyacetone phosphate; Glycerol 3-phosphate; Hydrogen Ion; LysoPA(8:0/0:0); NAD; NADH; Octanoyl-CoA; PA(8:0/15:0); Pentadecanoyl-CoA; PG(16:0/16:0); Phosphate; Pyrophosphate; Water

## References
PMID 16678169, PMID 21173190, PMID 22409430, PMID 16460752, PMID 24549054, PMID 7772607, PMID 14702039, PMID 17974005